# Tyrosine metabolism - Campylobacter fetus subsp. testudinum 03-427
KEGG pathway camp00350
Organism: Campylobacter fetus subsp. testudinum 03-427 (Prokaryotes > Bacteria > Campylobacterota > Campylobacter)
Derived from the reference map by orthology, which does not show that the pathway is active here.
Class: Metabolism > Amino acid metabolism

[Reactions]
- L-Tyrosine <=> 3-(4-Hydroxyphenyl)pyruvate. L-Tyrosine + 2-Oxoglutarate <=> 3-(4-Hydroxyphenyl)pyruvate + L-Glutamate (R00734, EC 2.6.1.1, 2.6.1.9). Catalysed by aspartate aminotransferase: aspB (CFT03427_0893); histidinol-phosphate aminotransferase: hisC (CFT03427_0275).
- Succinate semialdehyde => Succinate. Succinate semialdehyde + NAD+ + H2O <=> Succinate + NADH + H+ (R00713, EC 1.2.1.16). Catalysed by succinate-semialdehyde dehydrogenase / glutarate-semialdehyde dehydrogenase: gabD (CFT03427_0910).
- Succinate semialdehyde => Succinate. Succinate semialdehyde + NADP+ + H2O <=> Succinate + NADPH + H+ (R00714, EC 1.2.1.16, 1.2.1.79). Catalysed by succinate-semialdehyde dehydrogenase / glutarate-semialdehyde dehydrogenase: gabD.
